bin_143 (David-Lee86/min-com-choc): queuosine biosynthesis
Organism: an organism or community that the file does not name
4 reactions and 3 genes.

1. queuine:NADP+ oxidoreductase
   preQ0 + 2 NADPH + 3 H+ -> preQ1 + 2 NADP+  (cytosol)

2. Q-insertase
   a guanine34 in tRNA + preQ1 -> a 7-aminomethyl-7-deazaguanosine34 in tRNA + guanine  (cytosol)
   Genes: bin_143_contig14_117640_118800_+

3. S-adenosylmethionine:tRNA ribosyltransferase-isomerase
   S-adenosyl-L-methionine + a 7-aminomethyl-7-deazaguanosine34 in tRNA -> an epoxyqueuosine34 in tRNA + adenine + L-methionine + H+  (cytosol)
   Genes: bin_143_contig14_116561_117643_+

4. RXN-12104
   an epoxyqueuosine34 in tRNA + a reduced two electron carrier -> a queuosine34 in tRNA + an oxidized electron carrier + H2O  (cytosol)
   Genes: bin_143_contig14_118813_119697_+

Genes: bin_143_contig14_118813_119697_+, bin_143_contig14_117640_118800_+, bin_143_contig14_116561_117643_+